Starch and sucrose metabolism in Capnocytophaga sp oral taxon 326 str F0382
Subsystem of AGORA2 Capnocytophaga sp oral taxon 326 str F0382, a genome-scale metabolic model of Capnocytophaga sp oral taxon 326 str F0382, version 2.01. It holds 10 reactions and 6 genes.

1. 1,4-beta-D-Glucan glucohydrolase, EC 3.2.1.21
   cellobiose + H2O => 2 D-glucose  (cytosol)
   Genes: HMPREF9073_RS02785

2. beta-glucosidase (methyl-alpha-D-glucoside), EC 3.2.1.21
   H2O + alpha-Methyl-D-glucoside <=> D-glucose + methanol  (cytosol)
   Genes: HMPREF9073_RS02785

3. beta-glucosidase, EC 3.2.1.21
   H2O + beta-Methylglucoside <=> D-glucose + methanol  (cytosol)
   Genes: HMPREF9073_RS02785

4. Maltose phosphorylase, EC 2.4.1.8
   Maltose + phosphate <=> beta D-Glucose 1-phosphate + D-glucose  (cytosol)
   Genes: HMPREF9073_RS03990 and HMPREF9073_RS03990

5. alpha,alpha-Trehalose:orthophosphate beta-D-glucosyltransferase, EC 2.4.1.64
   phosphate + Trehalose <=> beta D-Glucose 1-phosphate + D-glucose  (cytosol)
   Genes: HMPREF9073_RS03990 and HMPREF9073_RS03990

6. beta-fructofuranosidase, EC 3.2.1.26
   H2O + Sucrose 6-phosphate => D-Fructose + D-Glucose 6-phosphate  (cytosol)
   Genes: HMPREF9073_RS08635

7. 4-alpha-D-glucosyltransferase (dephosphorylating), irreversible, EC 2.7.7.33
   Maltose + 2 phosphate => 2 D-Glucose 1-phosphate + H2O  (cytosol)

8. Glucose-1-phosphate cytidylyltransferase (EC 2.7.7.33)
   CTP + D-Glucose 1-phosphate + H+ <=> CDPglucose + Diphosphate  (cytosol)
   Genes: HMPREF9073_RS05530

9. glycogen phosphorylase
   Glycogen + phosphate => D-Glucose 1-phosphate  (cytosol)
   Genes: HMPREF9073_RS02630

10. Alpha-Glucosidase, EC 3.2.1.20
   H2O + Maltose => 2 D-glucose  (cytosol)
   Genes: HMPREF9073_RS02905